Path2Models BMID000000142803: genome-scale metabolic model of Candidatus Kinetoplastibacterium desouzaii TCC079E
Generated automatically from KEGG and MetaCyc with the SuBliMinaL Toolbox for the Path2Models project (PMID 24180668). The file also holds 570 placeholder transport steps without genes, one for each metabolite, which are not listed.

The model has 488 reactions, 1084 metabolites and 265 genes. Metabolites by compartment: intracellular 527, extracellular 524, biomass 33.
The model assigns no subsystems; reactions are grouped by the KEGG pathway of their KEGG reaction, so a group may be only a fragment of its pathway. Arrows are two-way because the pipeline did not curate directions.

Subsystems (reactions, genes):
- Purine metabolism: 59, 40
- Fatty acid biosynthesis: 43, 11
- Pyrimidine metabolism: 39, 33
- Phenylalanine, tyrosine and tryptophan biosynthesis: 31, 19
- Glycolysis / Gluconeogenesis: 27, 22
- Pyruvate metabolism: 23, 19
- Aminoacyl-tRNA biosynthesis: 23, 25
- One carbon pool by folate: 18, 7
- Valine, leucine and isoleucine biosynthesis: 17, 10
- Folate biosynthesis: 17, 8
- Pantothenate and CoA biosynthesis: 16, 11
- Carbon fixation in photosynthetic organisms: 15, 10
- Citrate cycle (TCA cycle): 15, 11
- Glycine, serine and threonine metabolism: 14, 13
- Methane metabolism: 13, 13
- Lysine biosynthesis: 13, 12
- Reactions with no subsystem: 12, 17
- Porphyrin and chlorophyll metabolism: 12, 11
- Pentose phosphate pathway: 11, 8
- Amino sugar and nucleotide sugar metabolism: 11, 7
- Carbon fixation pathways in prokaryotes: 11, 18
- Peptidoglycan biosynthesis: 11, 8
- Biotin metabolism: 11, 6
- Glycerophospholipid metabolism: 10, 9
- Histidine metabolism: 9, 11
- Riboflavin metabolism: 9, 5
- Nicotinate and nicotinamide metabolism: 9, 5
- Biosynthesis of unsaturated fatty acids: 8, 6
- Cysteine and methionine metabolism: 8, 6
- Vitamin B6 metabolism: 8, 4
- Fructose and mannose metabolism: 7, 4
- Arginine and proline metabolism: 7, 6
- Lipopolysaccharide biosynthesis: 7, 7
- Thiamine metabolism: 7, 5
- Propanoate metabolism: 6, 8
- Alanine, aspartate and glutamate metabolism: 6, 7
- C5-Branched dibasic acid metabolism: 5, 7
- Phenylalanine metabolism: 5, 4
- Streptomycin biosynthesis: 5, 6
- Inositol phosphate metabolism: 4, 3
- Valine, leucine and isoleucine degradation: 4, 6
- Tyrosine metabolism: 4, 4
- Glutathione metabolism: 4, 4
- Glyoxylate and dicarboxylate metabolism: 3, 2
- Butanoate metabolism: 3, 6
- Lysine degradation: 3, 3
- Selenocompound metabolism: 3, 2
- Polyketide sugar unit biosynthesis: 3, 3
- Carotenoid biosynthesis: 3, 1
- Galactose metabolism: 2, 2
- Starch and sucrose metabolism: 2, 2
- Pentose and glucuronate interconversions: 2, 2
- Novobiocin biosynthesis: 2, 4
- Isoquinoline alkaloid biosynthesis: 2, 3
- Tropane, piperidine and pyridine alkaloid biosynthesis: 2, 3
- D-Glutamine and D-glutamate metabolism: 2, 2
- Glycerolipid metabolism: 2, 3
- Chloroalkane and chloroalkene degradation: 2, 1
- Naphthalene degradation: 2, 1
- Terpenoid backbone biosynthesis: 2, 2
- Lipoic acid metabolism: 2, 1
- Retinol metabolism: 2, 1
- Cyanoamino acid metabolism: 1, 1
- Ubiquinone and other terpenoid-quinone biosynthesis: 1, 3
- Benzoxazinoid biosynthesis: 1, 1
- Biosynthesis of vancomycin group antibiotics: 1, 1
- D-Alanine metabolism: 1, 1
- Tetracycline biosynthesis: 1, 4
- Aflatoxin biosynthesis: 1, 4
- beta-Alanine metabolism: 1, 1
- Nitrogen metabolism: 1, 1
- Fatty acid elongation: 1, 1
- Zeatin biosynthesis: 1, 1
- Biosynthesis of ansamycins: 1, 1
- Toluene degradation: 1, 1

Biomass reaction BIOMASS_REACTION: glycine + L-tyrosine zwitterion + L-aspartate(1-) + L-lysinium(1+) + L-threonine zwitterion + L-isoleucine zwitterion + L-leucine zwitterion + L-valine zwitterion + L-argininium(1+) + L-asparagine zwitterion + glutamate(1-) + L-glutamine zwitterion + L-proline + L-histidine zwitterion + L-alanine zwitterion + L-serine + L-cysteine zwitterion + L-methionine zwitterion + L-phenylalanine + L-tryptophan zwitterion + AMP + GMP(3-) + CMP + UMP(2-) + dAMP + dGMP(2-) + dCMP(2-) + dTMP + glycogen + ATP => ADP + phosphate + biomass